Lactobacillus salivarius strain SGL 03 (Tjmoutinho/Lactobacillus): Starch and sucrose metabolism
Organism: Ligilactobacillus salivarius
6 reactions and 6 genes.
The model file names no subsystems; reactions are grouped by the subsystem or pathway that their identifiers have in BiGG, VMH, KEGG or MetaCyc, so a group may be only a fragment of its pathway.

1. ATP:alpha-D-glucose-1-phosphate adenylyltransferase, EC 2.7.7.27
   ATP + Glucose-1-phosphate <-> PPi + ADPglucose  (cytosol)
   Genes: 1624__SBML_DOTrSBML_DOT__peg_._1923 and 1624__SBML_DOTrSBML_DOT__peg_._1924

2. alpha,alpha-Trehalose:orthophosphate beta-D-glucosyltransferase, EC 2.4.1.64
   Phosphate + TRHL <-> D-Glucose + beta-D-Glucose 1-phosphate  (cytosol)
   Genes: 1624__SBML_DOTrSBML_DOT__peg_._1911

3. Maltose:phosphate 1-beta-D-glucosyltransferase, EC 2.4.1.8
   Phosphate + Maltose <-> D-Glucose + beta-D-Glucose 1-phosphate  (cytosol)
   Genes: 1624__SBML_DOTrSBML_DOT__peg_._1911

4. alpha,alpha-Trehalose-6-phosphate phosphoglucohydrolase, EC 3.2.1.122, 3.2.1.93
   H2O + Trehalose 6-phosphate <-> D-Glucose + D-glucose-6-phosphate  (cytosol)
   Genes: 1624__SBML_DOTrSBML_DOT__peg_._352

5. beta-D-Glucose 1-phosphate 1,6-phosphomutase, EC 5.4.2.6
   beta-D-Glucose 1-phosphate <-> beta-D-Glucose 6-phosphate  (cytosol)
   Genes: 1624__SBML_DOTrSBML_DOT__peg_._1910 or 1624__SBML_DOTrSBML_DOT__peg_._1910

6. 3-phospho-D-glyceroyl-phosphate:alpha-D-glucose-1-phosphate 6-phosphotransferase, EC 2.7.1.106
   H+ + Glucose-1-phosphate + 1,3-Bisphospho-D-glycerate <-> 3-Phosphoglycerate + alpha-D-glucose-1,6-biphosphate  (cytosol)
   Genes: 1624__SBML_DOTrSBML_DOT__peg_._1070